Selenocompound metabolism in Staphylococcus lugdunensis HKU09-01
Subsystem of 698737.3 (emmamglass/PATHGENN), a genome-scale metabolic model of Staphylococcus lugdunensis HKU09-01. It holds 7 reactions and 24 genes.
The model file names no subsystems; reactions are grouped by the subsystem or pathway that their identifiers have in BiGG, VMH, KEGG or MetaCyc, so a group may be only a fragment of its pathway.
Identifiers like aeh:Mlg_1260 are KEGG genes, often of other species, which seem to stand in for this genome's matching genes.

1. ATP:selenate adenylyltransferase (rxn23129_c), EC 2.7.7.4
   Selenate + ATP <=> Adenylylselenate + PPi  (cytosol)
   Genes: aeh:Mlg_1260 or fer:FNB15_04195 or aol:S58_11700 or bvl:BF3285c1_0489 or slg:SLGD_00361 or pcay:FRD00_13355 or aoz:HUE56_19560

2. Hydrogen selenide:NADP+ oxidoreductase (rxn32752_c), EC 1.8.1.-, 1.8.1.9
   Selenite + 3 NADPH + 4 H+ <=> 3 H2O + 3 NADP + Selenide  (cytosol)
   Genes: tfa:BW733_11380 or slg:SLGD_01427 or slg:SLGD_02063 or oca:OCAR_5358 or oli:FKG96_04335 or kol:Kole_0306 or mgi:Mflv_3670 or cmr:Cycma_1410 or elm:ELI_0642

3. Selenide,Water Dikinase (rxn27531_c), EC 2.7.9.3
   Selenide + H2O + ATP <=> Selenophosphate + Phosphate + AMP + H+  (cytosol)
   Genes: axe:P40_06740

4. methaneselenol:NADP+ oxidoreductase (rxn16213_c), EC 1.8.1.9
   Methylselenic acid + 2 NADPH + 3 H+ <=> Methaneselenol + 2 H2O + 2 NADP  (cytosol)
   Genes: tfa:BW733_11380 or slg:SLGD_01427 or slg:SLGD_02063 or oca:OCAR_5358 or oli:FKG96_04335 or kol:Kole_0306 or mgi:Mflv_3670 or cmr:Cycma_1410 or elm:ELI_0642

5. O-phosphorylhomoserine phosphate-lyase (adding selenocysteine) (rxn31264_c), EC 2.5.1.48
   O-Phosphorylhomoserine + Selenocysteine <=> Phosphate + Selenocystathionine  (cytosol)
   Genes: slg:SLGD_02500

6. Selenocystathionine L-homocysteine-lyase (deaminating) (rxn03379_c), EC 4.4.1.8
   Selenocystathionine + H2O <=> NH3 + Pyruvate + Selenohomocysteine  (cytosol)
   Genes: slg:SLGD_00227 or slg:SLGD_02501 or fpe:Ferpe_0257

7. 5-methyltetrahydropteroyltri-L-glutamate:L-selenohomocysteine Se-methyltransferase (rxn16206_c), EC 2.1.1.13, 2.1.1.14
   5-Methyltetrahydropteroyltri-L-glutamate + Selenohomocysteine <=> Tetrahydropteroyltri-L-glutamate + Selenomethionine  (cytosol)
   Genes: sagr:SAIL_20510 or daa:AKL17_2636 or slg:SLGD_02503

Genes: aeh:Mlg_1260, fer:FNB15_04195, aol:S58_11700, bvl:BF3285c1_0489, slg:SLGD_00361, pcay:FRD00_13355, aoz:HUE56_19560, axe:P40_06740, sagr:SAIL_20510, daa:AKL17_2636, slg:SLGD_02503, tfa:BW733_11380, slg:SLGD_01427, slg:SLGD_02063, oca:OCAR_5358, oli:FKG96_04335, kol:Kole_0306, mgi:Mflv_3670, cmr:Cycma_1410, elm:ELI_0642, slg:SLGD_00227, slg:SLGD_02501, fpe:Ferpe_0257, slg:SLGD_02500